SRR9220353.asm1 (Gibbons-Lab/2021_microbiome_course_data): Heavy Metal Tolerance
Organism: an organism or community that the file does not name
5 reactions and 2 genes.
The model file names no subsystems; reactions are grouped by the subsystem or pathway that their identifiers have in BiGG, VMH, KEGG or MetaCyc, so a group may be only a fragment of its pathway.

reaction | equation | compartment | EC | gene rule | PMID
Cadmium  Cd2  transport out via proton antiport  cytosolexternal | Cadmium [cytosol] + H+ [periplasm] -> Cadmium [extracellular space] + H+ [cytosol] | several | - | k141_26_40 | -
Cadmium  Cd2  transport out via proton antiport  periplasmexternal | Cadmium [periplasm] + H+ [periplasm] -> Cadmium [extracellular space] + H+ [cytosol] | several | - | k141_26_40 | -
Copper  Cu2  transport out via proton antiport  periplasm | Copper [cytosol] + H+ [periplasm] + Potassium [periplasm] -> Copper [periplasm] + H+ [cytosol] + Potassium [cytosol] | several | - | k141_111_853 | -
Zinc  Zn2  transport out via proton antiport  cytosolexternal | H+ [periplasm] + Zinc [cytosol] -> H+ [cytosol] + Zinc [extracellular space] | several | - | k141_26_40 | -
Zinc  Zn2  transport out via proton antiport  periplasmexternal | H+ [periplasm] + Zinc [periplasm] -> H+ [cytosol] + Zinc [extracellular space] | several | - | k141_26_40 | -

Genes: k141_26_40, k141_111_853